AGORA2 Acinetobacter baumannii MDR TJ: genome-scale metabolic model of Acinetobacter baumannii MDR TJ (version 2.01)
AGORA2 reconstructs the metabolism of human-associated microbes: drafts from KBase/ModelSEED refined with the DEMETER pipeline (Heinken et al. 2023, PMID 36658342).

The model has 1562 reactions, 1363 metabolites and 827 genes. Metabolites by compartment: cytosol 1081, extracellular space 141, periplasm 141.

Subsystems (reactions, genes):
- Transport, periplasmatic: 303, 0
- Glycerophospholipid metabolism: 182, 23
- Exchange/demand reaction: 155, 107
- Fatty acid synthesis: 131, 27
- Nucleotide interconversion: 56, 35
- Cell wall biosynthesis: 44, 20
- Valine, leucine, and isoleucine metabolism: 36, 45
- Lipopolysaccharide biosynthesis: 30, 9
- Arginine and proline metabolism: 26, 32
- Glycolysis/gluconeogenesis: 25, 37
- Folate metabolism: 25, 22
- Methionine and cysteine metabolism: 22, 25
- Glycine, serine, alanine, and threonine metabolism: 22, 32
- Ubiquinone and other terpenoid-quinone biosynthesis: 20, 8
- Citric acid cycle: 19, 22
- NAD metabolism: 19, 19
- Reactions with no subsystem: 19, 7
- Pyruvate metabolism: 18, 29
- Peptide metabolism: 18, 6
- Histidine metabolism: 18, 23
- Phenylalanine metabolism: 18, 25
- Pentose phosphate pathway: 16, 15
- Biotin metabolism: 15, 8
- Terpenoid backbone biosynthesis: 14, 8
- Glyoxylate and dicarboxylate metabolism: 14, 18
- Purine catabolism: 13, 13
- Vitamin B12 metabolism: 13, 8
- Thiamine metabolism: 13, 14
- Vitamin B2 metabolism: 13, 13
- Purine synthesis: 12, 11
- Benzoate degradation: 11, 18
- Butanoate metabolism: 11, 23
- Tryptophan metabolism: 11, 22
- CoA synthesis: 11, 8
- Alanine and aspartate metabolism: 11, 20
- Lysine metabolism: 10, 18
- Vitamin B6 metabolism: 10, 9
- Glutamate metabolism: 10, 13
- Tyrosine metabolism: 9, 14
- Pyrimidine synthesis: 9, 17
- Heme synthesis: 9, 9
- Propanoate metabolism: 8, 11
- Fatty acid oxidation: 8, 11
- Sulfur metabolism: 8, 13
- Pyrimidine catabolism: 8, 5
- Glutathione metabolism: 7, 11
- Urea cycle: 7, 9
- Aminosugar metabolism: 7, 10
- Drug metabolism: 6, 2
- Beta-alanine metabolism: 5, 11
- Unassigned: 5, 4
- Pentose and glucuronate interconversions: 4, 7
- Naphthalene degradation: 4, 2
- Others: 4, 8
- Tetrahydrobiopterin metabolism: 3, 3
- Cholesterol metabolism: 3, 2
- Fructose and mannose metabolism: 3, 4
- Nucleotide salvage pathway: 3, 2
- Inositol phosphate metabolism: 3, 1
- Nitrogen metabolism: 3, 2
- ROS detoxification: 3, 9
- Polycyclic aromatic hydrocarbon degradation: 2, 1
- Nucleotide sugar metabolism: 2, 0
- Galactose metabolism: 2, 5
- tRNA Charging: 2, 2
- Starch and sucrose metabolism: 2, 2
- Carbon fixation pathways in prokaryotes: 1, 6
- Aminobenzoate degradation: 1, 1
- Phosphonate and phosphinate metabolism: 1, 1
- Ascorbate and aldarate metabolism: 1, 1
- Miscellaneous: 1, 2
- Biosynthesis of siderophore group nonribosomal peptides: 1, 1
- Transport, extracellular: 1, 1
- Aminophosphonate metabolism: 1, 1
- Oxidative phosphorylation: 1, 1